# Cardiolipin Biosynthesis CL(a-13:0/i-21:0/i-21:0/i-20:0) (SMP0048437, PW049343)

Organism: Homo sapiens
Category: Disease

## Description
Cardiolipin (CL) is an important component of the inner mitochondrial membrane where it constitutes about 20% of the total lipid composition. It is essential for the optimal function of numerous enzymes that are involved in mitochondrial energy metabolism. (Wikipedia) Cardiolipin biosynthesis occurs mainly in the mitochondria, but there also exists an alternative synthesis route for CDP-diacylglycerol that takes place in the endoplasmic reticulum. This second route may supplement this pathway. All membrane-localized enzymes are coloured dark green in the image. First, dihydroxyacetone phosphate (or glycerone phosphate) from glycolysis is used by the cytosolic enzyme glycerol-3-phosphate dehydrogenase [NAD(+)] to synthesize sn-glycerol 3-phosphate. Second, the mitochondrial outer membrane enzyme glycerol-3-phosphate acyltransferase esterifies an acyl-group to the sn-1 position of sn-glycerol 3-phosphate to form 1-acyl-sn-glycerol 3-phosphate (lysophosphatidic acid or LPA). Third, the enzyme 1-acyl-sn-glycerol-3-phosphate acyltransferase converts LPA into phosphatidic acid (PA or 1,2-diacyl-sn-glycerol 3-phosphate) by esterifying an acyl-group to the sn-2 position of the glycerol backbone. PA is then transferred to the inner mitochondrial membrane to continue cardiolipin synthesis. Fourth, magnesium-dependent phosphatidate cytidylyltransferase catalyzes the conversion of PA into CDP-diacylglycerol. Fifth, CDP-diacylglycerol--glycerol-3-phosphate 3-phosphatidyltransferase synthesizes phosphatidylglycerophosphate (PGP). Sixth, phosphatidylglycerophosphatase and protein-tyrosine phosphatase dephosphorylates PGP to form phosphatidylglycerol (PG). Last, cardiolipin synthase catalyzes the synthesis of cardiolipin by transferring a phosphatidyl group from a second CDP-diacylglycerol to PG. It requires a divalent metal cation cofactor. Newly synthesized cardiolipins undergo remodeling, a process carried out by the enzyme tafazzin. A mutated tafazzin gene disrupts this post-synthetic remodeling and causes Barth syndrome (BTHS), an X-linked human disease (PMID: 16973164). BTHS patients seem to lack acyl specificity and consequently, many potential cardiolipin species can exist (PMID: 16226238).

## Reactions and transport
1. NADH + Dihydroxyacetone phosphate + Hydrogen Ion => NAD + Glycerol 3-phosphate; catalysed by Glycerol-3-phosphate dehydrogenase [NAD(+)], cytoplasmic (GPD1)
2. Anteisotridecanoyl-CoA + Glycerol 3-phosphate => Coenzyme A + LPA(a-13:0/0:0); catalysed by Glycerol-3-phosphate acyltransferase 1, mitochondrial (GPAM)
3. Isoheneicosanoyl-CoA + LPA(a-13:0/0:0) => Coenzyme A + PA(a-13:0/i-21:0); catalysed by 1-acyl-sn-glycerol-3-phosphate acyltransferase epsilon (AGPAT5)
4. Cytidine triphosphate + PA(a-13:0/i-21:0) => CDP-DG(a-13:0/i-21:0) + Pyrophosphate; catalysed by Phosphatidate cytidylyltransferase 2 (CDS2); EC 2.7.7.41
5. CDP-DG(a-13:0/i-21:0) + Glycerol 3-phosphate => Cytidine monophosphate + PGP(a-13:0/i-21:0); catalysed by CDP-diacylglycerol--glycerol-3-phosphate 3-phosphatidyltransferase, mitochondrial (PGS1); EC 2.7.8.5
6. PGP(a-13:0/i-21:0) + Water => PG(a-13:0/i-21:0) + Phosphate; catalysed by Phosphatidylglycerophosphatase and protein-tyrosine phosphatase 1 (PTPMT1)
7. CDP-DG(i-21:0/i-20:0) + PG(a-13:0/i-21:0) => Cytidine monophosphate + CL(a-13:0/i-21:0/i-21:0/i-20:0); catalysed by Cardiolipin synthase (CRLS1)

## Linked pathways
Glycolysis via Dihydroxyacetone phosphate

## Proteins
Phosphatidate cytidylyltransferase 2 (CDS2, O95674); Cardiolipin synthase (CRLS1, Q9UJA2); CDP-diacylglycerol--glycerol-3-phosphate 3-phosphatidyltransferase, mitochondrial (PGS1, Q32NB8); Glycerol-3-phosphate acyltransferase 1, mitochondrial (GPAM, Q9HCL2); Glycerol-3-phosphate dehydrogenase [NAD(+)], cytoplasmic (GPD1, P21695); Phosphatidylglycerophosphatase and protein-tyrosine phosphatase 1 (PTPMT1, Q8WUK0); 1-acyl-sn-glycerol-3-phosphate acyltransferase epsilon (AGPAT5, Q9NUQ2)

## Metabolites
Anteisotridecanoyl-CoA; CDP-DG(a-13:0/i-21:0); CDP-DG(i-21:0/i-20:0); CL(a-13:0/i-21:0/i-21:0/i-20:0); Coenzyme A; Cytidine monophosphate; Cytidine triphosphate; Dihydroxyacetone phosphate; Glycerol 3-phosphate; Hydrogen Ion; Isoheneicosanoyl-CoA; LPA(a-13:0/0:0); NAD; NADH; PA(a-13:0/i-21:0); PG(a-13:0/i-21:0); PGP(a-13:0/i-21:0); Phosphate; Pyrophosphate; Water

## References
PMID 16678169, PMID 21173190, PMID 22409430, PMID 18238778, PMID 16460752, PMID 24549054, PMID 7772607, PMID 14702039, PMID 17974005